Pathway: Nucleotide metabolism - Marinobacter sp. Arc7-DN-1
KEGG pathway mara01232
Organism: Marinobacter sp. Arc7-DN-1 (Prokaryotes > Bacteria > other Gammaproteobacteria > Marinobacter)
Genes are placed on KEGG's reference pathway by orthology. The organism may not use every step.
Class: Pathway map

## Deoxyribonucleotide biosynthesis, ADP/GDP/CDP/UDP => dATP/dGTP/dCTP/dUTP (module M00053, complete in this genome)
(1) ADP => dADP. dADP + Thioredoxin disulfide + H2O <=> Thioredoxin + ADP (R02017, EC 1.17.4.1). Catalysed by ribonucleoside-diphosphate reductase alpha chain: D0851_00585, D0851_12690; ribonucleoside-diphosphate reductase beta chain: D0851_12695.
(2) dADP <=> dATP. ATP + dADP <=> ADP + dATP (R01137, EC 2.7.4.6). Catalysed by nucleoside-diphosphate kinase: D0851_00790.
(3) New starting compound: GDP => dGDP. dGDP + Thioredoxin disulfide + H2O <=> GDP + Thioredoxin (R02019, EC 1.17.4.1). Catalysed by ribonucleoside-diphosphate reductase alpha chain: D0851_00585, D0851_12690; ribonucleoside-diphosphate reductase beta chain: D0851_12695.
(4) dGDP <=> dGTP. ATP + dGDP <=> ADP + dGTP (R01857, EC 2.7.4.6). Catalysed by nucleoside-diphosphate kinase: D0851_00790.
(5) New starting compound: CDP => dCDP. dCDP + Thioredoxin disulfide + H2O <=> Thioredoxin + CDP (R02024, EC 1.17.4.1). Catalysed by ribonucleoside-diphosphate reductase alpha chain: D0851_00585, D0851_12690; ribonucleoside-diphosphate reductase beta chain: D0851_12695.
(6) dCDP <=> dCTP. ATP + dCDP <=> ADP + dCTP (R02326, EC 2.7.4.6). Catalysed by nucleoside-diphosphate kinase: D0851_00790.
(7) New starting compound: UDP <=> dUDP. dUDP + Thioredoxin disulfide + H2O <=> Thioredoxin + UDP (R02018, EC 1.17.4.1). Catalysed by ribonucleoside-diphosphate reductase alpha chain: D0851_00585, D0851_12690; ribonucleoside-diphosphate reductase beta chain: D0851_12695.
(8) dUDP <=> dUTP. ATP + dUDP <=> ADP + dUTP (R02331, EC 2.7.4.6). Catalysed by nucleoside-diphosphate kinase: D0851_00790.

## Pyrimidine deoxyribonucleotide biosynthesis, UDP => dTTP (module M00938, complete in this genome)
(1) UDP <=> dUDP. Reaction R02018 (D0851_00585, D0851_12690, D0851_12695), as in step 7 of module M00053.
(2) dUDP <=> dUTP. Reaction R02331 (D0851_00790), as in step 8 of module M00053.
(3) dUTP => dUMP. dUTP + H2O <=> dUMP + Diphosphate (R02100, EC 3.6.1.23). Catalysed by dUTP diphosphatase: D0851_10600.
(4) dUMP => dTMP. dUMP + 5,10-Methylenetetrahydrofolate <=> Dihydrofolate + dTMP (R02101, EC 2.1.1.45). Catalysed by thymidylate synthase: D0851_16765.
(5) dTMP => dTDP. ATP + dTMP <=> ADP + dTDP (R02094, EC 2.7.4.9). Catalysed by dTMP kinase: D0851_04270.
(6) dTDP <=> dTTP. ATP + dTDP <=> ADP + dTTP (R02093, EC 2.7.4.6). Catalysed by nucleoside-diphosphate kinase: D0851_00790.

## Guanine ribonucleotide biosynthesis, IMP => GDP,GTP (module M00050, complete in this genome)
(1) IMP => Xanthosine 5'-phosphate. IMP + NAD+ + H2O <=> Xanthosine 5'-phosphate + NADH + H+ (R01130, EC 1.1.1.205). Catalysed by IMP dehydrogenase: D0851_03545.
(2) Xanthosine 5'-phosphate => GMP. ATP + Xanthosine 5'-phosphate + Ammonia <=> AMP + Diphosphate + GMP (R01230, EC 6.3.5.2). Catalysed by GMP synthase (glutamine-hydrolysing): D0851_03540, D0851_18145. Alternatively: ATP + Xanthosine 5'-phosphate + L-Glutamine + H2O <=> AMP + Diphosphate + GMP + L-Glutamate (R01231, EC 6.3.5.2). Catalysed by GMP synthase (glutamine-hydrolysing): D0851_03540, D0851_18145.
(3) GMP <=> GDP. ATP + GMP <=> ADP + GDP (R00332, EC 2.7.4.8). Catalysed by guanylate kinase: D0851_15205.
(4) GDP <=> GTP. ATP + GDP <=> ADP + GTP (R00330, EC 2.7.4.6). Catalysed by nucleoside-diphosphate kinase: D0851_00790.

## Pyrimidine ribonucleotide biosynthesis, UMP => UDP/UTP,CDP/CTP (module M00052, complete in this genome)
(1) UMP <=> UDP. ATP + UMP <=> ADP + UDP (R00158, EC 2.7.4.22). Catalysed by uridylate kinase: D0851_19255.
(2) UDP <=> UTP. ATP + UDP <=> ADP + UTP (R00156, EC 2.7.4.6). Catalysed by nucleoside-diphosphate kinase: D0851_00790.
(3) UTP => CTP. ATP + UTP + Ammonia <=> ADP + Orthophosphate + CTP (R00571, EC 6.3.4.2). Catalysed by CTP synthase: D0851_19795. Alternatively: ATP + UTP + L-Glutamine + H2O <=> ADP + Orthophosphate + CTP + L-Glutamate (R00573, EC 6.3.4.2). Catalysed by CTP synthase: D0851_19795.
(4) CTP <=> CDP. ATP + CDP <=> ADP + CTP (R00570, EC 2.7.4.6). Catalysed by nucleoside-diphosphate kinase: D0851_00790.

## Adenine ribonucleotide biosynthesis, IMP => ADP,ATP (module M00049, complete in this genome)
(1) IMP => N6-(1,2-Dicarboxyethyl)-AMP. GTP + IMP + L-Aspartate <=> GDP + Orthophosphate + N6-(1,2-Dicarboxyethyl)-AMP (R01135, EC 6.3.4.4). Catalysed by adenylosuccinate synthase: D0851_06045.
(2) N6-(1,2-Dicarboxyethyl)-AMP => AMP. N6-(1,2-Dicarboxyethyl)-AMP <=> Fumarate + AMP (R01083, EC 4.3.2.2). Catalysed by adenylosuccinate lyase: D0851_03720.
(3) AMP <=> ADP. ATP + AMP <=> 2 ADP (R00127, EC 2.7.4.3). Catalysed by adenylate kinase: D0851_17750.
(4) ADP <=> ATP. ATP + NDP <=> ADP + Nucleoside triphosphate (R00331, EC 2.7.4.6). Catalysed by nucleoside-diphosphate kinase: D0851_00790.

## Adenine ribonucleotide degradation, AMP => Urate (module M00958, partly present)
(1) AMP => IMP. Reaction R00181. No gene is listed for this step.
(2) IMP => Inosine. IMP + H2O <=> Inosine + Orthophosphate (R01126, EC 3.1.3.5, 3.1.3.-). Catalysed by 5'/3'-nucleotidase: surE (D0851_19830); GMP/IMP 5'-nucleotidase: D0851_13315.
(3) From the substrate of step 1: AMP => Adenosine. AMP + H2O <=> Adenosine + Orthophosphate (R00183, EC 3.1.3.5). Catalysed by 5'/3'-nucleotidase: surE.
(4) Adenosine => Inosine. Adenosine + H2O <=> Inosine + Ammonia (R01560, EC 3.5.4.4). Catalysed by purine-nucleoside/S-methyl-5'-thioadenosine phosphorylase / adenosine deaminase: pgeF (D0851_16430).
(5) Inosine <=> Hypoxanthine. Inosine + Orthophosphate <=> Hypoxanthine + alpha-D-Ribose 1-phosphate (R01863, EC 2.4.2.1). Catalysed by purine-nucleoside/S-methyl-5'-thioadenosine phosphorylase / adenosine deaminase: pgeF; purine/pyrimidine-nucleoside phosphorylase: D0851_06440.
(6) Hypoxanthine => Xanthine. Reaction R01768 or R01769. No gene is listed for this step.
(7) Xanthine => Urate. Reaction R02103 or R02107. No gene is listed for this step.

## Guanine ribonucleotide degradation, GMP => Urate (module M00959, partly present)
(1) GMP => Guanosine. GMP + H2O <=> Guanosine + Orthophosphate (R01227, EC 3.1.3.5, 3.1.3.-). Catalysed by 5'/3'-nucleotidase: surE; GMP/IMP 5'-nucleotidase: D0851_13315.
(2) Guanosine <=> Guanine. Guanosine + Orthophosphate <=> Guanine + alpha-D-Ribose 1-phosphate (R02147, EC 2.4.2.1). Catalysed by purine-nucleoside/S-methyl-5'-thioadenosine phosphorylase / adenosine deaminase: pgeF; purine/pyrimidine-nucleoside phosphorylase: D0851_06440.
(3) Guanine => Xanthine. Reaction R01676. No gene is listed for this step.
(4) Xanthine => Urate. Reaction R02103 or R02107. No gene is listed for this step.

## Further reactions
* AMP => Adenine. AMP + H2O <=> Adenine + D-Ribose 5-phosphate (R00182, EC 3.2.2.4). Catalysed by pyrimidine/purine-5'-nucleotide nucleosidase: D0851_11065.
* Adenine <=> AMP. AMP + Diphosphate <=> Adenine + 5-Phospho-alpha-D-ribose 1-diphosphate (R00190, EC 2.4.2.7). Catalysed by adenine phosphoribosyltransferase: D0851_06280.
* Hypoxanthine => IMP. IMP + Diphosphate <=> Hypoxanthine + 5-Phospho-alpha-D-ribose 1-diphosphate (R01132, EC 2.4.2.8). Catalysed by hypoxanthine phosphoribosyltransferase: D0851_10755.
* dGMP => Deoxyguanosine. dGMP + H2O <=> Deoxyguanosine + Orthophosphate (R01968, EC 3.1.3.5, 3.1.3.89). Catalysed by 5'/3'-nucleotidase: surE; 5'-deoxynucleotidase: D0851_11615.
* Guanine => GMP. GMP + Diphosphate <=> Guanine + 5-Phospho-alpha-D-ribose 1-diphosphate (R01229, EC 2.4.2.8). Catalysed by hypoxanthine phosphoribosyltransferase: D0851_10755.
* dGMP <=> dGDP. ATP + dGMP <=> ADP + dGDP (R02090, EC 2.7.4.8). Catalysed by guanylate kinase: D0851_15205.
* CMP => Cytosine. CMP + H2O <=> Cytosine + D-Ribose 5-phosphate (R00510, EC 3.2.2.10). Catalysed by pyrimidine/purine-5'-nucleotide nucleosidase: D0851_11065.
* Uracil => UMP. UMP + Diphosphate <=> Uracil + 5-Phospho-alpha-D-ribose 1-diphosphate (R00966, EC 2.4.2.9). Catalysed by uracil phosphoribosyltransferase: D0851_04790; pyrimidine operon attenuation protein / uracil phosphoribosyltransferase: pyrR (D0851_13265).
* UMP => Uridine. UMP + H2O <=> Uridine + Orthophosphate (R00963, EC 3.1.3.5). Catalysed by 5'/3'-nucleotidase: surE.
* UMP => Uracil. UMP + H2O <=> Uracil + D-Ribose 5-phosphate (R12955, EC 3.2.2.10). Catalysed by pyrimidine/purine-5'-nucleotide nucleosidase: D0851_11065.
* Uridine <=> Uracil. Uridine + Orthophosphate <=> Uracil + alpha-D-Ribose 1-phosphate (R01876, EC 2.4.2.2). Catalysed by purine/pyrimidine-nucleoside phosphorylase: D0851_06440.
* CMP => Cytidine. CMP + H2O <=> Cytidine + Orthophosphate (R00511, EC 3.1.3.5). Catalysed by 5'/3'-nucleotidase: surE.
* CMP <=> CDP. ATP + CMP <=> ADP + CDP (R00512, EC 2.7.4.25). Catalysed by CMP/dCMP kinase: D0851_00265.
* Cytidine <=> Cytosine. Cytidine + Orthophosphate <=> Cytosine + alpha-D-Ribose 1-phosphate (R02296, EC 2.4.2.2). Catalysed by purine/pyrimidine-nucleoside phosphorylase: D0851_06440.
* dUMP => dUDP. ATP + dUMP <=> ADP + dUDP (R02098, EC 2.7.4.9). Catalysed by dTMP kinase: D0851_04270.
* dUMP => Deoxyuridine. dUMP + H2O <=> Deoxyuridine + Orthophosphate (R02102, EC 3.1.3.5, 3.1.3.89). Catalysed by 5'/3'-nucleotidase: surE; 5'-deoxynucleotidase: D0851_11615.
* dCMP => Deoxycytidine. dCMP + H2O <=> Deoxycytidine + Orthophosphate (R01664, EC 3.1.3.5, 3.1.3.89). Catalysed by 5'/3'-nucleotidase: surE; 5'-deoxynucleotidase: D0851_11615.
* dCMP <=> dCDP. ATP + dCMP <=> ADP + dCDP (R01665, EC 2.7.4.25). Catalysed by CMP/dCMP kinase: D0851_00265.
* dCTP => dUTP. dCTP + H2O <=> dUTP + Ammonia (R02325, EC 3.5.4.13). Catalysed by dCTP deaminase: D0851_19905.
* dTMP => Thymidine. dTMP + H2O <=> Thymidine + Orthophosphate (R01569, EC 3.1.3.5, 3.1.3.89). Catalysed by 5'/3'-nucleotidase: surE; 5'-deoxynucleotidase: D0851_11615.
* dTMP => Thymine. dTMP + H2O <=> Thymine + 2-Deoxy-D-ribose 1-phosphate (R12956, EC 3.2.2.10). Catalysed by pyrimidine/purine-5'-nucleotide nucleosidase: D0851_11065.
* Thymidine <=> Thymine. Thymidine + Orthophosphate <=> Thymine + 2-Deoxy-D-ribose 1-phosphate (R01570, EC 2.4.2.2). Catalysed by purine/pyrimidine-nucleoside phosphorylase: D0851_06440.
* dTTP => dTMP. dTTP + H2O <=> dTMP + Diphosphate (R11323, EC 3.6.1.9, 3.6.1.-). Catalysed by nucleoside triphosphate diphosphatase: D0851_17725; nucleoside triphosphate pyrophosphatase: D0851_05850.
* Adenosine <=> Adenine. Adenosine + Orthophosphate <=> Adenine + alpha-D-Ribose 1-phosphate (R01561, EC 2.4.2.1). Catalysed by purine-nucleoside/S-methyl-5'-thioadenosine phosphorylase / adenosine deaminase: pgeF; purine/pyrimidine-nucleoside phosphorylase: D0851_06440.
* Xanthine => Xanthosine 5'-phosphate. Xanthosine 5'-phosphate + Diphosphate <=> Xanthine + 5-Phospho-alpha-D-ribose 1-diphosphate (R02142, EC 2.4.2.8). Catalysed by hypoxanthine phosphoribosyltransferase: D0851_10755.
* Xanthosine 5'-phosphate => Xanthosine. Xanthosine 5'-phosphate + H2O <=> Xanthosine + Orthophosphate (R02719, EC 3.1.3.5). Catalysed by 5'/3'-nucleotidase: surE.
* Xanthosine <=> Xanthine. Xanthosine + Orthophosphate <=> Xanthine + alpha-D-Ribose 1-phosphate (R02297, EC 2.4.2.1). Catalysed by purine/pyrimidine-nucleoside phosphorylase: D0851_06440.
* ATP => AMP. ATP + H2O <=> AMP + Diphosphate (R00087, EC 3.6.1.9). Catalysed by nucleoside triphosphate diphosphatase: D0851_17725.
* ATP => dATP. ATP + Formate <=> dATP + CO2 + H2O (R11634, EC 1.1.98.6). Catalysed by ribonucleoside-triphosphate reductase (formate): D0851_08310.
* GTP => GMP. GTP + H2O <=> GMP + Diphosphate (R00426, EC 3.6.1.9). Catalysed by nucleoside triphosphate diphosphatase: D0851_17725.
* GTP => dGTP. GTP + Formate <=> dGTP + CO2 + H2O (R11633, EC 1.1.98.6). Catalysed by ribonucleoside-triphosphate reductase (formate): D0851_08310.
* UTP => UMP. UTP + H2O <=> UMP + Diphosphate (R00662, EC 3.6.1.9, 3.6.1.-). Catalysed by nucleoside triphosphate diphosphatase: D0851_17725; nucleoside triphosphate pyrophosphatase: D0851_05850.
* UTP => dUTP. UTP + Formate <=> dUTP + CO2 + H2O (R11635, EC 1.1.98.6). Catalysed by ribonucleoside-triphosphate reductase (formate): D0851_08310.
* CTP => CMP. CTP + H2O <=> CMP + Diphosphate (R00515, EC 3.6.1.9, 3.6.1.-). Catalysed by nucleoside triphosphate diphosphatase: D0851_17725; nucleoside triphosphate pyrophosphatase: D0851_05850.
* CTP => dCTP. CTP + Formate <=> dCTP + CO2 + H2O (R11636, EC 1.1.98.6). Catalysed by ribonucleoside-triphosphate reductase (formate): D0851_08310.
* XTP => Xanthosine 5'-phosphate. XTP + H2O <=> Xanthosine 5'-phosphate + Diphosphate (R02720, EC 3.6.1.66). Catalysed by XTP/dITP diphosphohydrolase: rdgB (D0851_15100).
* dIDP <=> dITP. ATP + dIDP <=> ADP + dITP (R03530, EC 2.7.4.6). Catalysed by nucleoside-diphosphate kinase: D0851_00790.
* dITP => 2'-Deoxyinosine 5'-phosphate. dITP + H2O <=> 2'-Deoxyinosine 5'-phosphate + Diphosphate (R03531, EC 3.6.1.66). Catalysed by XTP/dITP diphosphohydrolase: rdgB.
* 2'-Deoxyinosine 5'-phosphate => Deoxyinosine. 2'-Deoxyinosine 5'-phosphate + H2O <=> Deoxyinosine + Orthophosphate (R12958, EC 3.1.3.5, 3.1.3.89). Catalysed by 5'/3'-nucleotidase: surE; 5'-deoxynucleotidase: D0851_11615.
* IDP <=> ITP. ATP + IDP <=> ADP + ITP (R00722, EC 2.7.4.6). Catalysed by nucleoside-diphosphate kinase: D0851_00790.
* dAMP <=> dADP. ATP + dAMP <=> ADP + dADP (R01547, EC 2.7.4.3). Catalysed by adenylate kinase: D0851_17750.
* dAMP => Deoxyadenosine. dAMP + H2O <=> Deoxyadenosine + Orthophosphate (R02088, EC 3.1.3.5, 3.1.3.89). Catalysed by 5'/3'-nucleotidase: surE; 5'-deoxynucleotidase: D0851_11615.

## Modules complete in this genome
* Adenine ribonucleotide biosynthesis, IMP => ADP,ATP (M00049)
* Guanine ribonucleotide biosynthesis, IMP => GDP,GTP (M00050)
* Pyrimidine ribonucleotide biosynthesis, UMP => UDP/UTP,CDP/CTP (M00052)
* Deoxyribonucleotide biosynthesis, ADP/GDP/CDP/UDP => dATP/dGTP/dCTP/dUTP (M00053)
* Pyrimidine deoxyribonucleotide biosynthesis, UDP => dTTP (M00938)
